AGORA 1.03 Bacteroides graminisolvens DSM 19988: Lysine metabolism
Organism: Bacteroides graminisolvens DSM 19988
9 reactions and 8 genes.

- LL-2,6-Diaminoheptanedioate + 2-Oxoglutarate <=> L-glutamate(1-) + H2O + H+ + 2,3,4,5-Tetrahydrodipicolinate in the cytosol. L,L-diaminopimelate aminotransferase, encoded by g.207058.CDS.1043.
- N2-Acetyl-L-aminoadipyl-delta-phosphate + NADPH => N2-Acetyl-L-aminoadipate semialdehyde + NADP+ + phosphate in the cytosol. Lysine biosynthesis AAA pathway 2/AcetylCoA to Lysine, encoded by g.207058.CDS.91.
- LL-2,6-Diaminoheptanedioate <=> meso-2,6-Diaminoheptanedioate in the cytosol. diaminopimelate epimerase (EC 5.1.1.7), encoded by g.207058.CDS.1228.
- meso-2,6-Diaminoheptanedioate + H+ => CO2 + L-lysinium(1+) in the cytosol. diaminopimelate decarboxylase (EC 4.1.1.20), encoded by g.207058.CDS.1327.
- L-lysinium(1+) <=> (3S)-3,6-Diaminohexanoate in the cytosol. Lysine 2,3-aminomutase (EC 5.4.3.2), encoded by g.207058.CDS.761.
- L-Aspartate 4-semialdehyde + pyruvate => 2,3-Dihydrodipicolinate + 2 H2O + H+ in the cytosol. dihydrodipicolinate synthase, encoded by g.207058.CDS.1690.
- 2,3-Dihydrodipicolinate + H+ + NADPH => NADP+ + 2,3,4,5-Tetrahydrodipicolinate in the cytosol. dihydrodipicolinate reductase (NADPH) (EC 1.3.1.26), encoded by g.207058.CDS.724.
- Acetyl-CoA + 2-Oxoglutarate + H2O => CoA + H+ + Homocitrate in the cytosol. homocitrate synthase, encoded by g.207058.CDS.1554.
- L-2-Amino-6-oxopimelate => H2O + H+ + 2,3,4,5-Tetrahydrodipicolinate in the cytosol. L-2-Amino-6-oxopimelate conversion to 2,3,4,5-Tetrahydrodipicolinate (spontaneous), encoded by unknown gene.

Genes: g.207058.CDS.1043, g.207058.CDS.91, g.207058.CDS.1327, g.207058.CDS.1228, g.207058.CDS.724, g.207058.CDS.1690, g.207058.CDS.1554, g.207058.CDS.761